Cardiolipin Biosynthesis CL(a-13:0/i-12:0/a-13:0/a-21:0) (SMP0045279, PW046184)

Organism: Homo sapiens
Category: Disease

Summary:
Cardiolipin (CL) is an important component of the inner mitochondrial membrane where it constitutes about 20% of the total lipid composition. It is essential for the optimal function of numerous enzymes that are involved in mitochondrial energy metabolism. (Wikipedia) Cardiolipin biosynthesis occurs mainly in the mitochondria, but there also exists an alternative synthesis route for CDP-diacylglycerol that takes place in the endoplasmic reticulum. This second route may supplement this pathway. All membrane-localized enzymes are coloured dark green in the image. First, dihydroxyacetone phosphate (or glycerone phosphate) from glycolysis is used by the cytosolic enzyme glycerol-3-phosphate dehydrogenase [NAD(+)] to synthesize sn-glycerol 3-phosphate. Second, the mitochondrial outer membrane enzyme glycerol-3-phosphate acyltransferase esterifies an acyl-group to the sn-1 position of sn-glycerol 3-phosphate to form 1-acyl-sn-glycerol 3-phosphate (lysophosphatidic acid or LPA). Third, the enzyme 1-acyl-sn-glycerol-3-phosphate acyltransferase converts LPA into phosphatidic acid (PA or 1,2-diacyl-sn-glycerol 3-phosphate) by esterifying an acyl-group to the sn-2 position of the glycerol backbone. PA is then transferred to the inner mitochondrial membrane to continue cardiolipin synthesis. Fourth, magnesium-dependent phosphatidate cytidylyltransferase catalyzes the conversion of PA into CDP-diacylglycerol. Fifth, CDP-diacylglycerol--glycerol-3-phosphate 3-phosphatidyltransferase synthesizes phosphatidylglycerophosphate (PGP). Sixth, phosphatidylglycerophosphatase and protein-tyrosine phosphatase dephosphorylates PGP to form phosphatidylglycerol (PG). Last, cardiolipin synthase catalyzes the synthesis of cardiolipin by transferring a phosphatidyl group from a second CDP-diacylglycerol to PG. It requires a divalent metal cation cofactor. Newly synthesized cardiolipins undergo remodeling, a process carried out by the enzyme tafazzin. A mutated tafazzin gene disrupts this post-synthetic remodeling and causes Barth syndrome (BTHS), an X-linked human disease (PMID: 16973164). BTHS patients seem to lack acyl specificity and consequently, many potential cardiolipin species can exist (PMID: 16226238).

Reactions:
1. NADH + Dihydroxyacetone phosphate + Hydrogen Ion => NAD + Glycerol 3-phosphate; enzyme: Glycerol-3-phosphate dehydrogenase [NAD(+)], cytoplasmic (GPD1)
2. Anteisotridecanoyl-CoA + Glycerol 3-phosphate => Coenzyme A + LPA(a-13:0/0:0); enzyme: Glycerol-3-phosphate acyltransferase 1, mitochondrial (GPAM)
3. Isododecanoyl-CoA + LPA(a-13:0/0:0) => Coenzyme A + PA(a-13:0/i-12:0); enzyme: 1-acyl-sn-glycerol-3-phosphate acyltransferase epsilon (AGPAT5)
4. PA(a-13:0/i-12:0) + Cytidine triphosphate => CDP-DG(a-13:0/i-12:0) + Pyrophosphate; enzyme: Phosphatidate cytidylyltransferase 2 (CDS2); EC 2.7.7.41
5. CDP-DG(a-13:0/i-12:0) + Glycerol 3-phosphate => Cytidine monophosphate + PGP(a-13:0/i-12:0); enzyme: CDP-diacylglycerol--glycerol-3-phosphate 3-phosphatidyltransferase, mitochondrial (PGS1); EC 2.7.8.5
6. Water + PGP(a-13:0/i-12:0) => PG(a-13:0/i-12:0) + Phosphate; enzyme: Phosphatidylglycerophosphatase and protein-tyrosine phosphatase 1 (PTPMT1)
7. CDP-DG(a-13:0/a-21:0) + PG(a-13:0/i-12:0) => Cytidine monophosphate + CL(a-13:0/i-12:0/a-13:0/a-21:0); enzyme: Cardiolipin synthase (CRLS1)

Linked pathways:
Glycolysis via Dihydroxyacetone phosphate

Proteins:
Phosphatidate cytidylyltransferase 2 (CDS2, O95674); Cardiolipin synthase (CRLS1, Q9UJA2); CDP-diacylglycerol--glycerol-3-phosphate 3-phosphatidyltransferase, mitochondrial (PGS1, Q32NB8); Glycerol-3-phosphate acyltransferase 1, mitochondrial (GPAM, Q9HCL2); Glycerol-3-phosphate dehydrogenase [NAD(+)], cytoplasmic (GPD1, P21695); Phosphatidylglycerophosphatase and protein-tyrosine phosphatase 1 (PTPMT1, Q8WUK0); 1-acyl-sn-glycerol-3-phosphate acyltransferase epsilon (AGPAT5, Q9NUQ2)

Metabolites:
Anteisotridecanoyl-CoA; CDP-DG(a-13:0/a-21:0); CDP-DG(a-13:0/i-12:0); CL(a-13:0/i-12:0/a-13:0/a-21:0); Coenzyme A; Cytidine monophosphate; Cytidine triphosphate; Dihydroxyacetone phosphate; Glycerol 3-phosphate; Hydrogen Ion; Isododecanoyl-CoA; LPA(a-13:0/0:0); NAD; NADH; PA(a-13:0/i-12:0); PG(a-13:0/i-12:0); PGP(a-13:0/i-12:0); Phosphate; Pyrophosphate; Water

References:
PMID 16678169, PMID 21173190, PMID 22409430, PMID 18238778, PMID 16460752, PMID 24549054, PMID 7772607, PMID 14702039, PMID 17974005